One subsystem of Bifidobacterium_pseudolongum (ChildrenGutMicrobialGEMs), a genome-scale metabolic model of Bifidobacterium pseudolongum: 4 reactions.

1. Acetyl-CoA:formate C-acetyltransferase, EC 2.3.1.-
   CoA + 2-Oxobutyrate <-> Formate + Propionyl-CoA  (cyrosol)

2. acetyl-CoA:phosphate acetyltransferase, EC 2.3.1.-
   H+ + Phosphate + Propionyl-CoA <-> CoA + Propionyl phosphate  (cyrosol)

3. ATP:acetate phosphotransferase, EC 2.7.2.1
   H+ + ATP + Propionate <-> ADP + Propionyl phosphate  (cyrosol)

4. Propane-1,2-diol:NAD+ oxidoreductase, EC 1.1.1.77
   NAD + 1,2-Propanediol <-> H+ + NADH + L-Lactaldehyde  (cyrosol)

Subsystem: Propanoate metabolism